Pathway: Lipoic acid metabolism - Escherichia coli JJ1886
KEGG pathway ecoj00785
Organism: Escherichia coli JJ1886 (Prokaryotes > Bacteria > Enterobacteria > Escherichia)
The steps and any description are KEGG's general ones. This genome's genes are matched to them by orthology.
Class: Metabolism > Metabolism of cofactors and vitamins

[Pyruvate oxidation, pyruvate => acetyl-CoA (module M00307, complete in this genome)]
1) Pyruvate + Thiamin diphosphate => 2-(alpha-Hydroxyethyl)thiamine diphosphate. Pyruvate + Thiamin diphosphate <=> 2-(alpha-Hydroxyethyl)thiamine diphosphate + CO2 (R00014, EC 1.2.4.1). Catalysed by pyruvate dehydrogenase E1 component: aceE (P423_00615).
2) 2-(alpha-Hydroxyethyl)thiamine diphosphate + Enzyme N6-(lipoyl)lysine <=> [Dihydrolipoyllysine-residue acetyltransferase] S-acetyldihydrolipoyllysine + Thiamin diphosphate (R03270, EC 1.2.4.1). Catalysed by pyruvate dehydrogenase E1 component: aceE.
3) [Dihydrolipoyllysine-residue acetyltransferase] S-acetyldihydrolipoyllysine => Acetyl-CoA + Enzyme N6-(dihydrolipoyl)lysine. Acetyl-CoA + Enzyme N6-(dihydrolipoyl)lysine <=> CoA + [Dihydrolipoyllysine-residue acetyltransferase] S-acetyldihydrolipoyllysine (R02569, EC 2.3.1.12). Catalysed by pyruvate dehydrogenase E2 component (dihydrolipoyllysine-residue acetyltransferase): aceF (P423_00620).
* Alternative to steps 1-3: Pyruvate => Acetyl-CoA. Pyruvate + CoA + NAD+ <=> Acetyl-CoA + CO2 + NADH + H+ (R00209, EC 1.2.1.104). Catalysed by pyruvate dehydrogenase E1 component: aceE; dihydrolipoyl dehydrogenase: P423_00625, P423_22525; pyruvate dehydrogenase E2 component (dihydrolipoyllysine-residue acetyltransferase): aceF. Alternatively: 2 Reduced ferredoxin + Acetyl-CoA + CO2 + 2 H+ <=> 2 Oxidized ferredoxin + Pyruvate + CoA (R01196, EC 1.2.7.1). Catalysed by pyruvate-ferredoxin/flavodoxin oxidoreductase: P423_07900. Alternatively: Pyruvate + CoA + Oxidized flavodoxin <=> Acetyl-CoA + CO2 + Reduced flavodoxin (R10866, EC 1.2.8.1). Catalysed by pyruvate-ferredoxin/flavodoxin oxidoreductase: P423_07900.
4) Enzyme N6-(dihydrolipoyl)lysine <=> Enzyme N6-(lipoyl)lysine. Enzyme N6-(dihydrolipoyl)lysine + NAD+ <=> Enzyme N6-(lipoyl)lysine + NADH + H+ (R07618, EC 1.8.1.4). Catalysed by dihydrolipoyl dehydrogenase: P423_00625, P423_22525.

[Lipoic acid biosynthesis, plants and bacteria, octanoyl-ACP => dihydrolipoyl-E2/H (module M00881, complete in this genome)]
1) Octanoyl-[acp] => [Lipoyl-carrier protein E2]-N6-octanoyl-L-lysine. Octanoyl-[acp] + Lipoyl-carrier protein E2 <=> [Lipoyl-carrier protein E2]-N6-octanoyl-L-lysine + Acyl-carrier protein (R12427, EC 2.3.1.181). Catalysed by lipoyl(octanoyl) transferase: P423_03090.
2) [Lipoyl-carrier protein E2]-N6-octanoyl-L-lysine => Enzyme N6-(dihydrolipoyl)lysine. [Lipoyl-carrier protein E2]-N6-octanoyl-L-lysine + [Fe-S] cluster scaffold protein carrying a [4Fe-4S]2+ cluster + 2 S-Adenosyl-L-methionine + 2 Reduced [2Fe-2S] ferredoxin + 8 H+ <=> Enzyme N6-(dihydrolipoyl)lysine + [Fe-S] cluster scaffold protein + 2 Hydrogen sulfide + 4 Fe2+ + 2 L-Methionine + 2 5'-Deoxyadenosine + 2 Oxidized [2Fe-2S] ferredoxin (R12423, EC 2.8.1.8). Catalysed by lipoyl synthase: P423_03080.
3) From the substrate of step 1: Octanoyl-[acp] => [Glycine cleavage system H]-N6-octanoyl-L-lysine. Octanoyl-[acp] + Glycine cleavage system H <=> [Glycine cleavage system H]-N6-octanoyl-L-lysine + Acyl-carrier protein (R12428, EC 2.3.1.181). Catalysed by lipoyl(octanoyl) transferase: P423_03090.
4) [Glycine cleavage system H]-N6-octanoyl-L-lysine => Dihydrolipoylprotein. [Glycine cleavage system H]-N6-octanoyl-L-lysine + [Fe-S] cluster scaffold protein carrying a [4Fe-4S]2+ cluster + 2 S-Adenosyl-L-methionine + 2 Reduced [2Fe-2S] ferredoxin + 8 H+ <=> Dihydrolipoylprotein + [Fe-S] cluster scaffold protein + 2 Hydrogen sulfide + 4 Fe2+ + 2 L-Methionine + 2 5'-Deoxyadenosine + 2 Oxidized [2Fe-2S] ferredoxin (R12424, EC 2.8.1.8). Catalysed by lipoyl synthase: P423_03080.

[Glycine cleavage system (module M00621, complete in this genome)]
1) Glycine + Lipoylprotein <=> [Protein]-S8-aminomethyldihydrolipoyllysine + CO2 (R03425, EC 1.4.4.2). Catalysed by glycine cleavage system P protein (glycine dehydrogenase): P423_15930.
2) [Protein]-S8-aminomethyldihydrolipoyllysine + Tetrahydrofolate <=> Dihydrolipoylprotein + 5,10-Methylenetetrahydrofolate + Ammonia (R04125, EC 2.1.2.10). Catalysed by glycine cleavage system T protein (aminomethyltransferase): gcvT (P423_15940).
3) Dihydrolipoylprotein <=> Lipoylprotein. Dihydrolipoylprotein + NAD+ <=> Lipoylprotein + NADH + H+ (R03815, EC 1.8.1.4). Catalysed by dihydrolipoyl dehydrogenase: P423_00625, P423_22525.
4) From the substrate of step 2: Glycine + Tetrahydrofolate => Ammonia + 5,10-Methylenetetrahydrofolate. Glycine + Tetrahydrofolate + NAD+ <=> 5,10-Methylenetetrahydrofolate + Ammonia + CO2 + NADH + H+ (R01221, EC 1.4.1.27). Catalysed by glycine cleavage system P protein (glycine dehydrogenase): P423_15930; dihydrolipoyl dehydrogenase: P423_00625, P423_22525; glycine cleavage system T protein (aminomethyltransferase): gcvT; glycine cleavage system H protein: P423_15935.

[Further reactions]
* 2-Oxoglutarate + Thiamin diphosphate => 3-Carboxy-1-hydroxypropyl-ThPP. 2-Oxoglutarate + Thiamin diphosphate <=> 3-Carboxy-1-hydroxypropyl-ThPP + CO2 (R00621, EC 1.2.4.2). Catalysed by 2-oxoglutarate dehydrogenase E1 component: P423_03570, P423_22515.
* 3-Carboxy-1-hydroxypropyl-ThPP + Enzyme N6-(lipoyl)lysine <=> [Dihydrolipoyllysine-residue succinyltransferase] S-succinyldihydrolipoyllysine + Thiamin diphosphate (R03316, EC 1.2.4.2). Catalysed by 2-oxoglutarate dehydrogenase E1 component: P423_03570, P423_22515.
* [Dihydrolipoyllysine-residue succinyltransferase] S-glutaryldihydrolipoyllysine => Enzyme N6-(dihydrolipoyl)lysine + Glutaryl-CoA. Glutaryl-CoA + Enzyme N6-(dihydrolipoyl)lysine <=> CoA + [Dihydrolipoyllysine-residue succinyltransferase] S-glutaryldihydrolipoyllysine (R02571, EC 2.3.1.61). Catalysed by 2-oxoglutarate dehydrogenase E2 component (dihydrolipoamide succinyltransferase): P423_03575, P423_22520.
* [Dihydrolipoyllysine-residue succinyltransferase] S-succinyldihydrolipoyllysine => Succinyl-CoA + Enzyme N6-(dihydrolipoyl)lysine. Succinyl-CoA + Enzyme N6-(dihydrolipoyl)lysine <=> CoA + [Dihydrolipoyllysine-residue succinyltransferase] S-succinyldihydrolipoyllysine (R02570, EC 2.3.1.61). Catalysed by 2-oxoglutarate dehydrogenase E2 component (dihydrolipoamide succinyltransferase): P423_03575, P423_22520.
* (R)-Lipoate => Lipoyl-AMP. ATP + (R)-Lipoate <=> Diphosphate + Lipoyl-AMP (R07770, EC 6.3.1.20). Catalysed by lipoate---protein ligase: lplA (P423_24910).
* Octanoic acid => [Lipoyl-carrier protein E2]-N6-octanoyl-L-lysine. ATP + Octanoic acid + Lipoyl-carrier protein E2 <=> [Lipoyl-carrier protein E2]-N6-octanoyl-L-lysine + AMP + Diphosphate (R12429, EC 6.3.1.20). Catalysed by lipoate---protein ligase: lplA.
* (R)-Lipoate => Lipoylprotein. ATP + (R)-Lipoate + Glycine cleavage system H <=> Lipoylprotein + AMP + Diphosphate (R12433, EC 6.3.1.20). Catalysed by lipoate---protein ligase: lplA.
* Dihydrolipoate => Dihydrolipoyl-AMP. ATP + Dihydrolipoate <=> Dihydrolipoyl-AMP + Diphosphate (R12434). Catalysed by lipoate---protein ligase: lplA.
* (R)-Lipoate => Enzyme N6-(lipoyl)lysine. ATP + (R)-Lipoate + Lipoyl-carrier protein E2 <=> Enzyme N6-(lipoyl)lysine + AMP + Diphosphate (R12449, EC 6.3.1.20). Catalysed by lipoate---protein ligase: lplA.

[Modules complete in this genome]
* Glycine cleavage system (M00621)
* Pyruvate oxidation, pyruvate => acetyl-CoA (M00307)
* Lipoic acid biosynthesis, plants and bacteria, octanoyl-ACP => dihydrolipoyl-E2/H (M00881)
